One subsystem of 76123.5 (emmamglass/Bacterial_Pathogens_GENRE_Database), a genome-scale metabolic model of Hoylesella enoeca: 15 reactions and 9 genes.
The model file names no subsystems; reactions are grouped by the subsystem or pathway that their identifiers have in BiGG, VMH, KEGG or MetaCyc, so a group may be only a fragment of its pathway.
The model names genes by KEGG entries, such as peo:AS203_07175. These are probably homologs, not this organism's own genes.

1. RXN-6321, EC 2.1.2.10
   H+ + 5-Formyltetrahydrofolate => H2O + 5-10-Methenyltetrahydrofolate  (cytosol)
   Genes: peo:AS203_07175

2. N2-Formyl-N1-(5-phospho-D-ribosyl)glycinamide formyltransferase, EC 2.1.2.2
   N-Formyl-GAR + 2 H+ + Tetrahydrofolate <=> 5-10-Methenyltetrahydrofolate + GAR + H2O  (cytosol)
   Genes: peo:AS203_03225

3. Methenyltetrahydrofolate Cyclohydrolase, EC 3.5.4.9
   H+ + 10-Formyltetrahydrofolate <=> H2O + 5-10-Methenyltetrahydrofolate  (cytosol)
   Genes: peo:AS203_09505

4. Methylenetetrahydrofolate Dehydrogenase (Nadp+), EC 1.5.1.5
   NADPH + 5-10-Methenyltetrahydrofolate <=> NADP + 5-10-Methylenetetrahydrofolate  (cytosol)
   Genes: peo:AS203_09505

5. 5-Formiminotetrahydrofolate ammonia-lyase (cyclizing), EC 4.3.1.4
   5-Formiminotetrahydrofolate + 2 H+ <=> NH3 + 5-10-Methenyltetrahydrofolate  (cytosol)
   Genes: peo:AS203_00570

6. 5-Formyltetrahydrofolate:L-glutamate N-formiminotransferase, EC 2.1.2.5
   L-Glutamate + 5-Formyltetrahydrofolate => N-Formyl-L-glutamate + H+ + Tetrahydrofolate  (cytosol)
   Genes: peo:AS203_00570

7. 10-Formyltetrahydrofolate:L-methionyl-tRNA N-formyltransferase, EC 2.1.2.9
   L-Methionyl-tRNA + 10-Formyltetrahydrofolate <=> N-Formylmethionyl-tRNA + H+ + Tetrahydrofolate  (cytosol)
   Genes: peo:AS203_06380 or thef:E1B22_08265

8. Formate--Tetrahydrofolate Ligase, EC 6.3.4.3
   ATP + Formate + Tetrahydrofolate <=> ADP + Phosphate + 10-Formyltetrahydrofolate  (cytosol)
   Genes: peo:AS203_11780

9. 5,6,7,8-Tetrahydrofolate:Nadp+ Oxidoreductase, EC 1.5.1.3
   Folate + 2 NADPH + 2 H+ <=> 2 NADP + Tetrahydrofolate  (cytosol)
   Genes: peo:AS203_04925

10. 5,6,7,8-tetrahydrofolate:NADP+ oxidoreductase, EC 1.5.1.3
   NADP + Tetrahydrofolate <=> NADPH + H+ + Dihydrofolate  (cytosol)
   Genes: peo:AS203_04925

11. Dihydrofolate:NAD+ oxidoreductase, EC 1.5.1.3
   Dihydrofolate + NAD <=> NADH + H+ + Folate  (cytosol)
   Genes: peo:AS203_04925

12. 5,6,7,8-Tetrahydrofolate:NAD+ oxidoreductase, EC 1.5.1.3
   2 NAD + Tetrahydrofolate <=> 2 NADH + 2 H+ + Folate  (cytosol)
   Genes: peo:AS203_04925

13. Dihydrofolate:NADP+ oxidoreductase, EC 1.5.1.3
   NADP + Dihydrofolate <=> NADPH + H+ + Folate  (cytosol)
   Genes: peo:AS203_04925

14. 5,6,7,8-Tetrahydrofolate:NAD+ oxidoreductase, EC 1.5.1.3
   NADH + H+ + Dihydrofolate <=> NAD + Tetrahydrofolate  (cytosol)
   Genes: peo:AS203_04925

15. 5-Formyltetrahydrofolate Cyclo-Ligase, EC 6.3.3.2
   ATP + 5-Formyltetrahydrofolate => ADP + Phosphate + 5-10-Methenyltetrahydrofolate  (cytosol)
   Genes: peo:AS203_05750

Subsystem: One carbon pool by folate